One subsystem of 645464.3 (emmamglass/PATHGENN), a genome-scale metabolic model of Campylobacter jejuni subsp. jejuni M1: 23 reactions and 20 genes.
The model file names no subsystems; reactions are grouped by the subsystem or pathway that their identifiers have in BiGG, VMH, KEGG or MetaCyc, so a group may be only a fragment of its pathway.
Gene identifiers with a prefix, such as cju:C8J_0713, appear to be sequence matches in KEGG and can belong to other species.

1. L-erythro-4-Hydroxyglutamate:2-oxoglutarate aminotransferase, EC 2.6.1.1, 2.6.1.23
   (2S,4R)-2-amino-4-hydroxypentanedioate + 2-Oxoglutarate ⇌ (2R)-2-hydroxy-4-oxopentanedioate + L-Glutamate  (cytosol)
   Genes: cju:C8J_0713

2. L-Glutamate 5-semialdehyde:NAD+ oxidoreductase, EC 1.2.1.88, 1.5.1.12
   H2O + NAD + L-Glutamate5-semialdehyde ⇌ NADH + L-Glutamate + 2 H+  (cytosol)
   Genes: cju:C8J_1406

3. Amino-Acid N-Acetyltransferase, EC 2.3.1.1
   Acetyl-CoA + L-Glutamate → N-Acetyl-L-glutamate + CoA + H+  (cytosol)
   Genes: cjj:CJJ81176_0250

4. ACETYLGLUTKIN-RXN, EC 2.7.2.8
   ATP + N-Acetyl-L-glutamate ⇌ ADP + n-acetylglutamyl-phosphate  (cytosol)
   Genes: cju:C8J_0204

5. N-Acetyl-G-Glutamyl-Phosphate Reductase, Irreversible, Mitochondrial, EC 1.2.1.38
   n-acetylglutamyl-phosphate + NADPH + H+ ⇌ 2-Acetamido-5-oxopentanoate + NADP + Phosphate  (cytosol)
   Genes: cju:C8J_0202

6. 2-N-acetyl-L-ornithine:2-oxoglutarate 5-aminotransferase, EC 2.6.1.11
   N-Acetylornithine + 2-Oxoglutarate ⇌ L-Glutamate + 2-Acetamido-5-oxopentanoate  (cytosol)
   Genes: cjv:MTVDSCj20_0205

7. ATP-L-glutamate 5-phosphotransferase, EC 2.7.2.11
   ATP + L-Glutamate ⇌ ADP + L-Glutamyl 5-phosphate  (cytosol)
   Genes: cje:Cj0097

8. Glutamate-5-Semialdehyde Dehydrogenase, Glyoxysome, EC 1.2.1.41
   L-Glutamyl 5-phosphate + NADPH + H+ → L-Glutamate5-semialdehyde + NADP + Phosphate  (cytosol)
   Genes: cju:C8J_0519

9. Urea-1-carboxylate amidohydrolase, EC 3.5.1.54
   Allophanate + H2O + 3 H+ → 2 CO2 + 2 NH3  (cytosol)
   Genes: rru:Rru_A1505 or acb:A1S_1269

10. 4-Guanidinobutanamide amidohydrolase, EC 3.5.1.4
   4-Guanidinobutanamide + H2O → 4-Guanidinobutanoate + NH3  (cytosol)
   Genes: lagg:B0E33_10030 or vei:Veis_0353

11. Carbamoyl-phosphate:L-ornithine carbamoyltransferase, EC 2.1.3.3
   Ornithine + Carbamoylphosphate → Citrulline + Phosphate + H+  (cytosol)
   Genes: cju:C8J_0931

12. L-erythro-4-Hydroxyglutamate:NAD+ oxidoreductase, EC 1.5.1.12, 1.5.99.8
   4-Hydroxy-L-glutamate + NADH + 2 H+ ⇌ L-4-Hydroxyglutamatesemialdehyde + H2O + NAD  (cytosol)
   Genes: cju:C8J_1406

13. 1-pyrroline-5-carboxylate reductase, EC 1.5.1.2
   L-Proline + NADP ⇌ NADPH + 2 H+ + 1-Pyrroline-5-carboxylate  (cytosol)
   Genes: cjv:MTVDSCj20_1080

14. 1-pyrroline-5-carboxylate reductase, EC 1.5.1.2
   NAD + L-Proline ⇌ NADH + 2 H+ + 1-Pyrroline-5-carboxylate  (cytosol)
   Genes: cjv:MTVDSCj20_1080

15. HPROa, EC 1.5.1.2
   trans-4-Hydroxy-L-proline + NAD ⇌ 3-Hydroxy-L-1-pyrroline-5-carboxylate + NADH + 2 H+  (cytosol)
   Genes: cjv:MTVDSCj20_1080

16. L-hydroxyproline dehydrogenase (NADP), EC 1.5.1.2
   NADP + trans-4-Hydroxy-L-proline ⇌ NADPH + 2 H+ + 3-Hydroxy-L-1-pyrroline-5-carboxylate  (cytosol)
   Genes: cjv:MTVDSCj20_1080

17. carboxyspermidine carboxy-lyase (spermidine-forming), EC 4.1.1.-, 4.1.1.96
   (2S)-2-amino-5-[(3-aminopropyl)amino]pentanoate + H+ → CO2 + Spermidine  (cytosol)
   Genes: cju:C8J_1418

18. carboxynorspermidine carboxy-lyase (norspermidine-forming), EC 4.1.1.-, 4.1.1.96
   (2S)-2-amino-4-[(3-aminopropyl)amino]butanoate + H+ → Bis(3-aminopropyl)amine + CO2  (cytosol)
   Genes: cju:C8J_1418

19. Proline Racemase, EC 5.1.1.4
   L-Proline → D-Proline  (cytosol)
   Genes: hdi:HDIA_0807

20. ARGDC, EC 4.1.1.19
   L-Arginine + H+ ⇌ CO2 + Agmatine  (cytosol)
   Genes: cju:C8J_0715

21. AGMATINE-DEIMINASE-RXN, EC 3.5.3.12
   Agmatine + H2O → N-Carbamoylputrescine + NH3  (cytosol)
   Genes: cju:C8J_0892

22. N-Carbamoylputrescine amidohydrolase, EC 3.5.1.53
   N-Carbamoylputrescine + H2O + 2 H+ → CO2 + NH3 + Putrescine  (cytosol)
   Genes: cju:C8J_0890

23. Acetyl-Coa:Putrescine N-Acetyltransferase, EC 2.3.1.57
   Putrescine + Acetyl-CoA → N-Acetylputrescine + CoA + H+  (cytosol)
   Genes: fnu:FN1057

Subsystem: Arginine and proline metabolism